De Novo Triacylglycerol Biosynthesis TG(a-21:0/i-12:0/i-18:0) (SMP0110594, PW111637)

Organism: Bos taurus
Category: Metabolic

Summary
A triglyceride (TG, triacylglycerol, TAG, or triacylglyceride) is an ester derived from glycerol and three fatty acids. Triglycerides are the main constituents of body fat in humans and other animals, as well as vegetable fat. They are also present in the blood to enable the bidirectional transference of adipose fat and blood glucose from the liver, and are a major component of human skin oils (Wikipedia). De novo biosynthesis of triglycerides is also known as the phosphatidic acid pathway, and it is mainly associated with the liver and adipose tissue. All membrane-localized enzymes are coloured dark green in the image. First, dihydroxyacetone phosphate (or glycerone phosphate) from glycolysis is used by the cytosolic enzyme glycerol-3-phosphate dehydrogenase [NAD(+)] to synthesize sn-glycerol 3-phosphate. Second, the mitochondrial outer membrane enzyme glycerol-3-phosphate acyltransferase esterifies an acyl-group to the sn-1 position of sn-glycerol 3-phosphate to form 1-acyl-sn-glycerol 3-phosphate (lysophosphatidic acid or LPA). The next three steps are localized to the endoplasmic reticulum membrane. The enzyme 1-acyl-sn-glycerol-3-phosphate acyltransferase converts LPA into phosphatidic acid (1,2-diacyl-sn-glycerol 3-phosphate) by esterifying an acyl-group to the sn-2 position of the glycerol backbone. Next, magnesium-dependent phosphatidate phosphatase catalyzes the conversion of phosphatidic acid into diacylglycerol. Last, the enzyme diacylglycerol O-acyltransferase synthesizes triacylglycerol from diacylglycerol and a fatty acyl-CoA.

Reactions and transport
1. NADH + Dihydroxyacetone phosphate + Hydrogen Ion => NAD + Glycerol 3-phosphate; catalyst: Glycerol-3-phosphate dehydrogenase [NAD(+)], cytoplasmic (GPD1)
2. Anteisoheneicosanoyl-CoA + Glycerol 3-phosphate => Coenzyme A + LPA(a-21:0/0:0); catalyst: Dihydroxyacetone phosphate acyltransferase (GNPAT)
3. Transport: LPA(a-21:0/0:0) [Mitochondrial Outer Membrane] => LPA(a-21:0/0:0) [Endoplasmic Reticulum Membrane]
4. Isododecanoyl-CoA + LPA(a-21:0/0:0) => Coenzyme A + PA(a-21:0/i-12:0); catalyst: 1-acyl-sn-glycerol-3-phosphate acyltransferase alpha (AGPAT1)
5. Water + PA(a-21:0/i-12:0) => DG(a-21:0/i-12:0/0:0) + Phosphate; catalyst: Lipin 1 (LPIN1)
6. DG(a-21:0/i-12:0/0:0) + Isooctadecanoyl-CoA => Coenzyme A + TG(a-21:0/i-12:0/i-18:0); catalyst: Diacylglycerol O-acyltransferase 1 (DGAT1)

Linked pathways
Glycolysis via Dihydroxyacetone phosphate

Proteins
Glycerol-3-phosphate dehydrogenase [NAD(+)], cytoplasmic (GPD1, Q5EA88); Dihydroxyacetone phosphate acyltransferase (GNPAT, A4IF87); Lipin 1 (LPIN1, E1BPE8); Diacylglycerol O-acyltransferase 1 (DGAT1, Q8MK44); 1-acyl-sn-glycerol-3-phosphate acyltransferase alpha (AGPAT1, Q95JH2)

Metabolites
Anteisoheneicosanoyl-CoA; Coenzyme A; DG(a-21:0/i-12:0/0:0); Dihydroxyacetone phosphate; Glycerol 3-phosphate; Hydrogen Ion; Isododecanoyl-CoA; Isooctadecanoyl-CoA; LPA(a-21:0/0:0); NAD; NADH; PA(a-21:0/i-12:0); Phosphate; TG(a-21:0/i-12:0/i-18:0); Water